GCA_013304445.1 (dienerlab/2026_strain_course): gallate degradation III (anaerobic)
Organism: an organism or community that the file does not name
3 reactions and 1 gene.

1. acetyl-CoA:phosphate acetyltransferase (rxn00173_c0), EC 2.3.1.8
   Phosphate + Acetyl-CoA <-> CoA + Acetylphosphate  (cytosol)

2. ATP:acetate phosphotransferase (rxn00225_c0), EC 2.7.2.1
   ATP + Acetate <-> ADP + Acetylphosphate  (cytosol)
   Genes: JAAITA010000012_1_72

3. ATP:propanoate phosphotransferase (rxn00985_c0), EC 2.7.2.15, 2.7.2.1
   ATP + Propionate <-> ADP + Propionyl phosphate  (cytosol)
   Genes: JAAITA010000012_1_72